peptidoglycan recycling II in Dyadobacter sp. SG02
Subsystem of Dyadobacter_sp_SG02 (AuReMe/HoloInteract), a genome-scale metabolic model of Dyadobacter sp. SG02. It holds 3 reactions and 3 genes.

1. N-acetylmuramoyl-L-alanine amidase
   GlcNAc-1,6-anhMurNAc-L-Ala-γ-D-Glu-DAP-D-Ala + H2O -> N-acetyl-β-D-glucosamine-1,6-anhydro-N-acetyl-β-D-muramate + L-alanyl-γ-D-glutamyl-meso-2,6-diaminopimeloyl-D-alanine  (cytosol)
   Genes: BMW93_RS29650

2. beta-N-acetylhexosaminidase
   N-acetyl-β-D-glucosamine-1,6-anhydro-N-acetyl-β-D-muramate + H2O -> N-acetyl-β-D-glucosamine + 1,6-anhydro-N-acetyl-β-muramate  (cytosol)
   Genes: BMW93_RS07450

3. anhydro-N-acetylmuramic acid kinase
   ATP + 1,6-anhydro-N-acetyl-β-muramate + H2O -> N-acetyl-D-muramate 6-phosphate + ADP + H+  (cytosol)
   Genes: BMW93_RS29470